De Novo Triacylglycerol Biosynthesis TG(20:0/20:0/20:0) (SMP0086348, PW087367)

Organism: Caenorhabditis elegans
Category: Metabolic

Reactions and transport:
1. NADH + Dihydroxyacetone phosphate + Hydrogen Ion => NAD + Glycerol 3-phosphate; catalyst: Glycerol-3-phosphate dehydrogenase [NAD(+)], cytoplasmic (gpdh-2)
2. Eicosanoyl-CoA + Glycerol 3-phosphate => Coenzyme A + LPA(20:0/0:0); catalyst: Probable glycerol-3-phosphate acyltransferase, mitochondrial (acl-6)
3. Transport: LPA(20:0/0:0) [Mitochondrial Outer Membrane] => LPA(20:0/0:0) [Endoplasmic Reticulum Membrane]
4. Eicosanoyl-CoA + LPA(20:0/0:0) => Coenzyme A + PA(20:0/20:0); catalyst: Putative 1-acyl-sn-glycerol-3-phosphate acyltransferase acl-1 (acl-1)
5. Water + PA(20:0/20:0) => DG(20:0/20:0/0:0) + Phosphate; catalyst: LiPIN (Mammalian lipodystrophy associated) homolog (lpin-1)
6. Eicosanoyl-CoA + DG(20:0/20:0/0:0) => TG(20:0/20:0/20:0) + Coenzyme A; catalyst: O-acyltransferase (mboa-2)

Linked pathways:
Glycolysis via Dihydroxyacetone phosphate

Proteins:
Probable glycerol-3-phosphate dehydrogenase 2 (gpdh-2, P34517); O-acyltransferase (mboa-2, Q9NCE1); LiPIN (Mammalian lipodystrophy associated) homolog (lpin-1, Q9XXT5); Putative 1-acyl-sn-glycerol-3-phosphate acyltransferase acl-1 (acl-1, Q93841); Probable glycerol-3-phosphate acyltransferase, mitochondrial (acl-6, Q22949)

Metabolites:
Coenzyme A; DG(20:0/20:0/0:0); Dihydroxyacetone phosphate; Eicosanoyl-CoA; Glycerol 3-phosphate; Hydrogen Ion; LPA(20:0/0:0); NAD; NADH; PA(20:0/20:0); Phosphate; TG(20:0/20:0/20:0); Water

Summary:
A triglyceride (TG, triacylglycerol, TAG, or triacylglyceride) is an ester derived from glycerol and three fatty acids. Triglycerides are the main constituents of body fat in humans and other animals, as well as vegetable fat (Wikipedia). De novo biosynthesis of triglycerides is also known as the phosphatidic acid pathway. All membrane-localized enzymes are coloured dark green in the image. First, dihydroxyacetone phosphate (or glycerone phosphate) from glycolysis is used by the cytoplasmic enzyme glycerol-3-phosphate dehydrogenase [NAD(+)] to synthesize sn-glycerol 3-phosphate. Second, the mitochondrial outer membrane enzyme glycerol-3-phosphate acyltransferase esterifies an acyl-group to the sn-1 position of sn-glycerol 3-phosphate to form 1-acyl-sn-glycerol 3-phosphate (lysophosphatidic acid or LPA). The next three steps are localized to the endoplasmic reticulum membrane. The enzyme 1-acyl-sn-glycerol-3-phosphate acyltransferase converts LPA into phosphatidic acid (1,2-diacyl-sn-glycerol 3-phosphate) by esterifying an acyl-group to the sn-2 position of the glycerol backbone. Next, phosphatidate phosphatase catalyzes the conversion of phosphatidic acid into diacylglycerol. Last, the enzyme diacylglycerol O-acyltransferase synthesizes triacylglycerol from diacylglycerol and a fatty acyl-CoA.